fatty acid beta-oxidation II (peroxisome) in an organism or community that the file does not name
Subsystem of 1496.3081.PATRIC.KEGGprot.bhi (csbl/cdifficile_diet_interactions), a genome-scale metabolic model of an organism or community that the file does not name. It holds 3 reactions and 6 genes.
The model file names no subsystems; reactions are grouped by the subsystem or pathway that their identifiers have in BiGG, VMH, KEGG or MetaCyc, so a group may be only a fragment of its pathway.
Identifiers like cdf:CD630_10540 are KEGG genes, often of other species, which seem to stand in for this genome's matching genes.

1. Acyl-Coa Oxidase (rxn35693_c), EC 1.3.3.6
   O2 + Hexanoyl-CoA → H2O2 + (2E)-Hexenoyl-CoA  (cytosol)
   Genes: cdf:CD630_10540 or acac:EYQ97_00785 or ctc:CTC_01387 or nth:Nther_1881 or fnu:FN1424 or psyt:DSAG12_01122

2. Acyl-Coa Oxidase (rxn35692_c), EC 1.3.3.6
   Myristoyl-CoA + O2 → (2E)-Tetradecenoyl-CoA + H2O2  (cytosol)
   Genes: psyt:DSAG12_01122

3. Acyl-Coa Oxidase (rxn35691_c), EC 1.3.3.6
   O2 + Palmitoyl-CoA → (2E)-Hexadecenoyl-CoA + H2O2  (cytosol)
   Genes: psyt:DSAG12_01122

Genes: cdf:CD630_10540, acac:EYQ97_00785, ctc:CTC_01387, nth:Nther_1881, fnu:FN1424, psyt:DSAG12_01122